Oscillatoria-nigro-viridis (paromita98/RECONSTRUCTION-OF-GENOME-SCALE-METABOLIC-MODEL): L-phenylalanine biosynthesis III (cytosolic, plants)
Organism: an organism or community that the file does not name
6 reactions and 3 genes.

1. L-arogenate hydro-lyase (decarboxylating; L-phenylalanine-forming) (rxn00490_c0), EC 4.2.1.51
   H+ + Pretyrosine => H2O + CO2 + L-Phenylalanine  (cytosol)
   KEGG R00691; MetaNetX MNXR95958

2. L-Phenylalanine:2-oxoglutarate aminotransferase (rxn00493_c0), EC 2.6.1.1, 2.6.1.57, 2.6.1.27
   2-Oxoglutarate + L-Phenylalanine <=> L-Glutamate + Phenylpyruvate  (cytosol)
   Genes: NC_019729_1_1965536_1966696 or NC_019729_1_4043590_4044735
   MetaNetX MNXR102631

3. L-Tyrosine:2-oxoglutarate aminotransferase (rxn00527_c0), EC 2.6.1.1
   2-Oxoglutarate + L-Tyrosine <=> L-Glutamate + p-hydroxyphenylpyruvate  (cytosol)
   Genes: NC_019729_1_1965536_1966696 or NC_019729_1_4043590_4044735
   KEGG R00734; MetaNetX MNXR105000

4. 2-keto-4-methylthiobutyrate transamination (rxn05108_c0), EC 2.6.1.57
   L-Glutamate + 4-methylthio 2-oxobutyrate <=> 2-Oxoglutarate + L-Methionine  (cytosol)
   Genes: NC_019729_1_2552371_2551208 or NC_019729_1_4043590_4044735
   KEGG R07396; MetaNetX MNXR95923

5. L-arogenate:2-oxoglutarate aminotransferase (rxn01270_c0), EC 2.6.1.78
   Oxaloacetate + Pretyrosine <=> L-Aspartate + Prephenate  (cytosol)
   Genes: NC_019729_1_1965536_1966696 or NC_019729_1_4043590_4044735
   KEGG R01731; MetaNetX MNXR107146

6. prephenate hydro-lyase (decarboxylating; phenylpyruvate-forming) (rxn01000_c0), EC 4.2.1.51
   H+ + Prephenate => H2O + CO2 + Phenylpyruvate  (cytosol)
   MetaNetX MNXR103123

Genes: NC_019729_1_1965536_1966696, NC_019729_1_4043590_4044735, NC_019729_1_2552371_2551208